One subsystem of filtered-Reactions.tbl (DriesClose/Validation-PaRMMoSaHN), a genome-scale metabolic model of an organism or community that the file does not name: 44 reactions and 4 genes.

1. UTP:alpha-D-glucose-1-phosphate uridylyltransferase, EC 2.7.7.64, 2.7.7.9
   UTP + Glucose-1-phosphate <=> PPi + UDP-glucose  (cytosol)
   Genes: EABAIN_07200

2. ATP:1,2-diacylglycerol 3-phosphotransferase, EC 2.7.1.107
   ATP + 1,2-Diacyl-sn-glycerol <=> ADP + 1,2-diacyl-sn-glycerol 3-phosphate  (cytosol)
   Genes: EABAIN_02310

3. CTP:phosphatidate cytidyltransferase, EC 2.7.7.41
   CTP + 1,2-diacyl-sn-glycerol 3-phosphate <=> PPi + H+ + CDP-diacylglycerol  (cytosol)
   Genes: EABAIN_11735

4. CDPdiacylglycerol:sn-glycerol-3-phosphate 3-phosphatidyltransferase, EC 2.7.8.5
   Glycerol-3-phosphate + CDP-diacylglycerol <=> CMP + Phosphatidylglycerophosphate  (cytosol)
   Genes: EABAIN_10965

5. diacylglycerol kinase (n-C12:0), EC 2.7.1.107
   ATP + 1,2-Diacyl-sn-glycerol didodecanoyl => ADP + 1,2-didodecanoyl-sn-glycerol 3-phosphate  (cytosol)
   Genes: EABAIN_02310

6. CDP-diacylglycerol synthetase (n-C12:0), EC 2.7.7.41
   CTP + 1,2-didodecanoyl-sn-glycerol 3-phosphate => PPi + H+ + CDP-1,2-didodecanoylglycerol  (cytosol)
   Genes: EABAIN_11735

7. Phosphatidylglycerol synthase (n-C12:0), EC 2.7.8.5
   Glycerol-3-phosphate + CDP-1,2-didodecanoylglycerol => CMP + Phosphatidylglycerophosphate didodecanoyl  (cytosol)
   Genes: EABAIN_10965

8. diacylglycerol kinase (n-C14:0), EC 2.7.1.107
   ATP + 1,2-Diacyl-sn-glycerol ditetradecanoyl => ADP + 1,2-ditetradecanoyl-sn-glycerol 3-phosphate  (cytosol)
   Genes: EABAIN_02310

9. CDP-diacylglycerol synthetase (n-C14:0), EC 2.7.7.41
   CTP + 1,2-ditetradecanoyl-sn-glycerol 3-phosphate => PPi + H+ + CDP-1,2-ditetradecanoylglycerol  (cytosol)
   Genes: EABAIN_11735

10. Phosphatidylglycerol synthase (n-C14:0), EC 2.7.8.5
   Glycerol-3-phosphate + CDP-1,2-ditetradecanoylglycerol => CMP + Phosphatidylglycerophosphate ditetradecanoyl  (cytosol)
   Genes: EABAIN_10965

11. diacylglycerol kinase (n-C14:1), EC 2.7.1.107
   ATP + 1,2-Diacyl-sn-glycerol ditetradec-7-enoyl => ADP + 1,2-ditetradec-7-enoyl-sn-glycerol 3-phosphate  (cytosol)
   Genes: EABAIN_02310

12. CDP-diacylglycerol synthetase (n-C14:1), EC 2.7.7.41
   CTP + 1,2-ditetradec-7-enoyl-sn-glycerol 3-phosphate => PPi + H+ + CDP-1,2-ditetradec-7-enoylglycerol  (cytosol)
   Genes: EABAIN_11735

13. Phosphatidylglycerol synthase (n-C14:1), EC 2.7.8.5
   Glycerol-3-phosphate + CDP-1,2-ditetradec-7-enoylglycerol => CMP + Phosphatidylglycerophosphate ditetradec-7-enoyl  (cytosol)
   Genes: EABAIN_10965

14. diacylglycerol kinase (n-C16:0), EC 2.7.1.107
   ATP + 1,2-Diacyl-sn-glycerol dihexadecanoyl => ADP + 1,2-dihexadecanoyl-sn-glycerol 3-phosphate  (cytosol)
   Genes: EABAIN_02310

15. CDP-diacylglycerol synthetase (n-C16:0), EC 2.7.7.41
   CTP + 1,2-dihexadecanoyl-sn-glycerol 3-phosphate => PPi + H+ + CDP-1,2-dihexadecanoylglycerol  (cytosol)
   Genes: EABAIN_11735

16. Phosphatidylglycerol synthase (n-C16:0), EC 2.7.8.5
   Glycerol-3-phosphate + CDP-1,2-dihexadecanoylglycerol => CMP + Phosphatidylglycerophosphate dihexadecanoyl  (cytosol)
   Genes: EABAIN_10965

17. diacylglycerol kinase (n-C16:1), EC 2.7.1.107
   ATP + 1,2-Diacyl-sn-glycerol dihexadec-9-enoyl => ADP + 1,2-dihexadec-9-enoyl-sn-glycerol 3-phosphate  (cytosol)
   Genes: EABAIN_02310

18. CDP-diacylglycerol synthetase (n-C16:1), EC 2.7.7.41
   CTP + 1,2-dihexadec-9-enoyl-sn-glycerol 3-phosphate => PPi + H+ + CDP-1,2-dihexadec-9-enoylglycerol  (cytosol)
   Genes: EABAIN_11735

19. Phosphatidylglycerol synthase (n-C16:1), EC 2.7.8.5
   Glycerol-3-phosphate + CDP-1,2-dihexadec-9-enoylglycerol => CMP + Phosphatidylglycerophosphate dihexadec-9-enoyl  (cytosol)
   Genes: EABAIN_10965

20. diacylglycerol kinase (n-C18:0), EC 2.7.1.107
   ATP + 1,2-Diacyl-sn-glycerol dioctadecanoyl => ADP + 1,2-dioctadecanoyl-sn-glycerol 3-phosphate  (cytosol)
   Genes: EABAIN_02310

21. CDP-diacylglycerol synthetase (n-C18:0), EC 2.7.7.41
   CTP + 1,2-dioctadecanoyl-sn-glycerol 3-phosphate => PPi + H+ + CDP-1,2-dioctadecanoylglycerol  (cytosol)
   Genes: EABAIN_11735

22. Phosphatidylglycerol synthase (n-C18:0), EC 2.7.8.5
   Glycerol-3-phosphate + CDP-1,2-dioctadecanoylglycerol => CMP + Phosphatidylglycerophosphate dioctadecanoyl  (cytosol)
   Genes: EABAIN_10965

23. diacylglycerol kinase (n-C18:1), EC 2.7.1.107
   ATP + 1,2-Diacyl-sn-glycerol dioctadec-11-enoyl => ADP + 1,2-dioctadec-11-enoyl-sn-glycerol 3-phosphate  (cytosol)
   Genes: EABAIN_02310

24. CDP-diacylglycerol synthetase (n-C18:1), EC 2.7.7.41
   CTP + 1,2-dioctadec-11-enoyl-sn-glycerol 3-phosphate => PPi + H+ + CDP-1,2-dioctadec-11-enoylglycerol  (cytosol)
   Genes: EABAIN_11735

25. Phosphatidylglycerol synthase (n-C18:1), EC 2.7.8.5
   Glycerol-3-phosphate + CDP-1,2-dioctadec-11-enoylglycerol => CMP + Phosphatidylglycerophosphate dioctadec-11-enoyl  (cytosol)
   Genes: EABAIN_10965

26. isoheptadecanoyl-Diacylglycerol kinase, EC 2.7.1.107
   ATP + 1,2-Diisoheptadecanoyl-sn-glycerol => ADP + 1,2-diisoheptadecanoyl-sn-glycerol 3-phosphate  (cytosol)
   Genes: EABAIN_02310

27. isoheptadecanoyl-phosphatidate cytidylyltransferase, EC 2.7.7.41
   CTP + 1,2-diisoheptadecanoyl-sn-glycerol 3-phosphate <=> PPi + H+ + CDP-1,2-diisoheptadecanoylglycerol  (cytosol)
   Genes: EABAIN_11735

28. isoheptadecanoyl-CDPdiacylglycerol:sn-glycerol-3-phosphate 3-phosphatidyltransferase, EC 2.7.8.5
   Glycerol-3-phosphate + CDP-1,2-diisoheptadecanoylglycerol <=> CMP + Diisoheptadecanoylphosphatidylglycerophosphate  (cytosol)
   Genes: EABAIN_10965

29. anteisoheptadecanoyl-Diacylglycerol kinase, EC 2.7.1.107
   ATP + 1,2-Dianteisoheptadecanoyl-sn-glycerol => ADP + 1,2-dianteisoheptadecanoyl-sn-glycerol 3-phosphate  (cytosol)
   Genes: EABAIN_02310

30. anteisoheptadecanoyl-phosphatidate cytidylyltransferase, EC 2.7.7.41
   CTP + 1,2-dianteisoheptadecanoyl-sn-glycerol 3-phosphate <=> PPi + H+ + CDP-1,2-dianteisoheptadecanoylglycerol  (cytosol)
   Genes: EABAIN_11735

31. anteisoheptadecanoyl-CDPdiacylglycerol:sn-glycerol-3-phosphate 3-phosphatidyltransferase, EC 2.7.8.5
   Glycerol-3-phosphate + CDP-1,2-dianteisoheptadecanoylglycerol <=> CMP + Dianteisoheptadecanoylphosphatidylglycerophosphate  (cytosol)
   Genes: EABAIN_10965

32. isotetradecanoyl-Diacylglycerol kinase, EC 2.7.1.107
   ATP + 1,2-Diisotetradecanoyl-sn-glycerol => ADP + 1,2-diisotetradecanoyl-sn-glycerol 3-phosphate  (cytosol)
   Genes: EABAIN_02310

33. isotetradecanoyl-phosphatidate cytidylyltransferase, EC 2.7.7.41
   CTP + 1,2-diisotetradecanoyl-sn-glycerol 3-phosphate <=> PPi + H+ + CDP-1,2-diisotetradecanoylglycerol  (cytosol)
   Genes: EABAIN_11735

34. isotetradecanoyl-CDPdiacylglycerol:sn-glycerol-3-phosphate 3-phosphatidyltransferase, EC 2.7.8.5
   Glycerol-3-phosphate + CDP-1,2-diisotetradecanoylglycerol <=> CMP + Diisotetradecanoylphosphatidylglycerophosphate  (cytosol)
   Genes: EABAIN_10965

35. isopentadecanoyl-Diacylglycerol kinase, EC 2.7.1.107
   ATP + 1,2-Diisopentadecanoyl-sn-glycerol => ADP + 1,2-diisopentadecanoyl-sn-glycerol 3-phosphate  (cytosol)
   Genes: EABAIN_02310

36. isopentadecanoyl-phosphatidate cytidylyltransferase, EC 2.7.7.41
   CTP + 1,2-diisopentadecanoyl-sn-glycerol 3-phosphate <=> PPi + H+ + CDP-1,2-diisopentadecanoylglycerol  (cytosol)
   Genes: EABAIN_11735

37. isopentadecanoyl-CDPdiacylglycerol:sn-glycerol-3-phosphate 3-phosphatidyltransferase, EC 2.7.8.5
   Glycerol-3-phosphate + CDP-1,2-diisopentadecanoylglycerol <=> CMP + Diisopentadecanoylphosphatidylglycerophosphate  (cytosol)
   Genes: EABAIN_10965

38. anteisopentadecanoyl-Diacylglycerol kinase, EC 2.7.1.107
   ATP + 1,2-Dianteisopentadecanoyl-sn-glycerol => ADP + 1,2-dianteisopentadecanoyl-sn-glycerol 3-phosphate  (cytosol)
   Genes: EABAIN_02310

39. anteisopentadecanoyl-phosphatidate cytidylyltransferase, EC 2.7.7.41
   CTP + 1,2-dianteisopentadecanoyl-sn-glycerol 3-phosphate <=> PPi + H+ + CDP-1,2-dianteisopentadecanoylglycerol  (cytosol)
   Genes: EABAIN_11735

40. anteisopentadecanoyl-CDPdiacylglycerol:sn-glycerol-3-phosphate 3-phosphatidyltransferase, EC 2.7.8.5
   Glycerol-3-phosphate + CDP-1,2-dianteisopentadecanoylglycerol <=> CMP + Dianteisopentadecanoylphosphatidylglycerophosphate  (cytosol)
   Genes: EABAIN_10965

41. isohexadecanoyl-Diacylglycerol kinase, EC 2.7.1.107
   ATP + 1,2-Diisohexadecanoyl-sn-glycerol => ADP + 1,2-diisohexadecanoyl-sn-glycerol 3-phosphate  (cytosol)
   Genes: EABAIN_02310

42. isohexadecanoyl-phosphatidate cytidylyltransferase, EC 2.7.7.41
   CTP + 1,2-diisohexadecanoyl-sn-glycerol 3-phosphate <=> PPi + H+ + CDP-1,2-diisohexadecanoylglycerol  (cytosol)
   Genes: EABAIN_11735

43. isohexadecanoyl-CDPdiacylglycerol:sn-glycerol-3-phosphate 3-phosphatidyltransferase, EC 2.7.8.5
   Glycerol-3-phosphate + CDP-1,2-diisohexadecanoylglycerol <=> CMP + Diisohexadecanoylphosphatidylglycerophosphate  (cytosol)
   Genes: EABAIN_10965

44. CDP-2-O-(3'-hydroxy)geranyl-3-O-geranyl-sn-glycerol synthase, EC 2.7.7.41
   CTP + 2-O-(3’-hydroxy)geranyl-3-O-geranyl-sn-glycerol => PPi + CDP-2-O-(3’-hydroxy)geranyl-3-O-geranyl-sn-glycerol  (cytosol)
   Genes: EABAIN_11735

Genes: EABAIN_07200, EABAIN_11735, EABAIN_10965, EABAIN_02310

Subsystem: type I lipoteichoic acid biosynthesis (S. aureus)